# Pyruvate metabolism - Psychrobacter sp. KH172YL61
KEGG pathway pky00620
Organism: Psychrobacter sp. KH172YL61 (Prokaryotes > Bacteria > other Gammaproteobacteria > Psychrobacter)
Projected from a reference pathway through KEGG orthologs, so not all of it need apply to this organism.
Class: Metabolism > Carbohydrate metabolism

Phosphate acetyltransferase-acetate kinase pathway, acetyl-CoA => acetate (module M00579, complete in this genome):
Step 1: Acetyl-CoA <=> Acetyl phosphate. Acetyl-CoA + Orthophosphate <=> CoA + Acetyl phosphate (R00230, EC 2.3.1.8). Catalysed by phosphate acetyltransferase: PKHYL_03540.
Step 2: Acetyl phosphate <=> Acetate. ATP + Acetate <=> ADP + Acetyl phosphate (R00315, EC 2.7.2.1). Catalysed by acetate kinase: PKHYL_03570.

Further reactions:
- [Dihydrolipoyllysine-residue acetyltransferase] S-acetyldihydrolipoyllysine <=> Acetyl-CoA + Enzyme N6-(dihydrolipoyl)lysine. Acetyl-CoA + Enzyme N6-(dihydrolipoyl)lysine <=> CoA + [Dihydrolipoyllysine-residue acetyltransferase] S-acetyldihydrolipoyllysine (R02569, EC 2.3.1.12). Catalysed by pyruvate dehydrogenase E2 component (dihydrolipoyllysine-residue acetyltransferase): PKHYL_25150.
- Enzyme N6-(dihydrolipoyl)lysine <=> Enzyme N6-(lipoyl)lysine. Enzyme N6-(dihydrolipoyl)lysine + NAD+ <=> Enzyme N6-(lipoyl)lysine + NADH + H+ (R07618, EC 1.8.1.4). Catalysed by dihydrolipoyl dehydrogenase: PKHYL_01800.
- (S)-Malate <=> Pyruvate + CO2. (S)-Malate + NADP+ <=> Pyruvate + CO2 + NADPH + H+ (R00216, EC 1.1.1.40). Catalysed by malate dehydrogenase (oxaloacetate-decarboxylating)(NADP+): maeB (PKHYL_16760).
- Oxaloacetate <=> (S)-Malate. (S)-Malate + NAD+ <=> Oxaloacetate + NADH + H+ (R00342, EC 1.1.1.37). Catalysed by malate dehydrogenase: mdh (PKHYL_33690).
- Pyruvate <=> Phosphoenolpyruvate. ATP + Pyruvate + H2O <=> AMP + Phosphoenolpyruvate + Orthophosphate (R00199, EC 2.7.9.2). Catalysed by pyruvate, water dikinase: ppsA (PKHYL_25520).
- Acetate <=> Acetyl adenylate. ATP + Acetate <=> Diphosphate + Acetyl adenylate (R00316, EC 6.2.1.1). Catalysed by acetyl-CoA synthetase: acsA (PKHYL_03120).
- Acetyl adenylate <=> Acetyl-CoA. Acetyl adenylate + CoA <=> AMP + Acetyl-CoA (R00236, EC 6.2.1.1). Catalysed by acetyl-CoA synthetase: acsA.
- Acetyl-CoA => Acetoacetyl-CoA. 2 Acetyl-CoA <=> CoA + Acetoacetyl-CoA (R00238, EC 2.3.1.9). Catalysed by acetyl-CoA C-acetyltransferase: PKHYL_04480, fadA_1 (PKHYL_15130).
- Acetyl-CoA => (S)-Malate. (S)-Malate + CoA <=> Acetyl-CoA + H2O + Glyoxylate (R00472, EC 2.3.3.9). Catalysed by malate synthase: PKHYL_09120.
- (S)-Malate <=> Pyruvate. (S)-Malate + NAD+ <=> Pyruvate + CO2 + NADH + H+ (R00214, EC 1.1.1.38). Catalysed by malate dehydrogenase (oxaloacetate-decarboxylating): PKHYL_15590.
- Acetyl-CoA => Malonyl-CoA. ATP + Acetyl-CoA + HCO3- <=> ADP + Orthophosphate + Malonyl-CoA (R00742, EC 6.4.1.2). Catalysed by acetyl-CoA carboxylase, biotin carboxylase subunit: accC (PKHYL_22920); acetyl-CoA carboxylase carboxyl transferase subunit alpha: PKHYL_02690; acetyl-CoA carboxylase carboxyl transferase subunit beta: accD (PKHYL_07540); acetyl-CoA carboxylase biotin carboxyl carrier protein: accB (PKHYL_22910).
- Acetyl-CoA => alpha-Isopropylmalate. alpha-Isopropylmalate + CoA <=> Acetyl-CoA + 3-Methyl-2-oxobutanoic acid + H2O (R01213, EC 2.3.3.13). Catalysed by 2-isopropylmalate synthase: leuA-2 (PKHYL_22940).
- (S)-Malate <=> Fumarate. (S)-Malate <=> Fumarate + H2O (R01082, EC 4.2.1.2). Catalysed by fumarate hydratase, class II: fumC (PKHYL_08970).
- Acetaldehyde <=> Acetate. Acetaldehyde + NAD+ + H2O <=> Acetate + NADH + H+ (R00710, EC 1.2.1.3). Catalysed by aldehyde dehydrogenase (NAD+): PKHYL_17100.
- Acetaldehyde <=> Acetate. Acetaldehyde + NADP+ + H2O <=> Acetate + NADPH + H+ (R00711, EC 1.2.1.-). Catalysed by aldehyde dehydrogenase: PKHYL_09760.
- Ethanol <=> Acetaldehyde. Ethanol + NAD+ <=> Acetaldehyde + NADH + H+ (R00754, EC 1.1.1.1). Catalysed by S-(hydroxymethyl)glutathione dehydrogenase / alcohol dehydrogenase: frmA (PKHYL_08260); alcohol dehydrogenase, propanol-preferring: adhA (PKHYL_09730).
- (R)-S-Lactoylglutathione => (R)-Lactate. (R)-S-Lactoylglutathione + H2O <=> Glutathione + (R)-Lactate (R01736, EC 3.1.2.6). Catalysed by hydroxyacylglutathione hydrolase: gloB (PKHYL_18810).
- Methylglyoxal => (R)-Lactate. (R)-Lactate <=> Methylglyoxal + H2O (R09796, EC 4.2.1.130). Catalysed by D-lactate dehydratase / protein deglycase: hchA (PKHYL_40360).
- (R)-S-Lactoylglutathione <=> Methylglyoxal. (R)-S-Lactoylglutathione <=> Glutathione + Methylglyoxal (R02530, EC 4.4.1.5). Catalysed by lactoylglutathione lyase: gloA (PKHYL_03880).

Other genes on the map:
- PKHYL_09010: hypothetical protein [K29125; EC 1.1.5.15]
- ycgM (PKHYL_05320): fumarylacetoacetate hydrolase [K29029; EC 5.3.2.2]

Modules complete in this genome:
- Phosphate acetyltransferase-acetate kinase pathway, acetyl-CoA => acetate (M00579)
